AGORA2 Salmonella enterica subsp enterica serovar Enteritidis str 648903 1 6: Tyrosine metabolism
Organism: Salmonella enterica subsp enterica serovar Enteritidis str 648903 1 6
23 reactions and 35 genes.

reaction | equation | compartment | EC | gene rule | PMID
34DHOXPEGOX: 3, 4-Dihydroxyphenylethyleneglycol:NAD+ Oxidoreductase | 3,4-Dihydroxymandelaldehyde + H+ + NADH <-> 3,4-Dihydroxyphenylethyleneglycol + NAD+ | cytosol | 1.1.1.1 | WP_000645184.1 or SEEE0316_RS42505 or SEEE0316_RS44460 or WP_000864924.1 or WP_000152558.1 or SEEE0316_RS46775 | -
3HPHACOX: 3-Hydroxyphenylacetate,NADH:oxygen oxidoreductase (3-hydroxylating) | 3-Hydroxyphenylacetate + H+ + NADH + O2 -> (3,4-dihydroxyphenyl)acetate + H2O + NAD+ | cytosol | 1.14.13.3 | SEEE0316_RS44415 | -
DHPDO: 3,4-dihydroxyphenylacetate 2,3-dioxygenase | (3,4-dihydroxyphenyl)acetate + O2 -> 5-Carboxymethyl-2-hydroxymuconate semialdehyde + H+ | cytosol | 1.13.11.15 | (WP_000516978.1 or SEEE0316_RS44395) or (SEEE0316_RS44395 or WP_000516978.1) | -
4C2HM6SADH: 4 carboxy 2 hydroxymuconate 6 semialdehyde dehydrogenase | 5-Carboxymethyl-2-hydroxymuconate semialdehyde + H2O + NAD+ -> 5-Carboxymethyl-2-hydroxymuconate + 2 H+ + NADH | cytosol | 1.1.1.312 | SEEE0316_RS44400 or WP_000723529.1 | -
5CM2HMUDI: 5 carboxymethyl 2 hydroxymuconate delta isomerase | 5-Carboxymethyl-2-hydroxymuconate <-> 5-Carboxy-2-oxohept-3-enedioate | cytosol | 5.3.3.10 | SEEE0316_RS44390 | -
5C2O3EDDC: 5 carboxy 2 oxohept 3 enedioate decarboxylation | 5-Carboxy-2-oxohept-3-enedioate + H+ -> 2-Hydroxyhepta-2-4-dienedioate + CO2 | cytosol | 4.1.1.68 | SEEE0316_RS44405 | -
HHDDI: 2-hydroxyhepta-2,4-diene-1,7-dioate isomerase | 2-Hydroxyhepta-2-4-dienedioate <-> 2-Oxohept-3-ene-1,7-dioate | cytosol | 4.1.1.68 | SEEE0316_RS44405 or WP_000679210.1 | -
OHEDH: 2-oxo-hept-3-ene-1,7-dioate hydratase | 2-Oxohept-3-ene-1,7-dioate + H2O -> 2,4-Dihydroxyhept-2-enedioate | cytosol | 4.2.1.- | SEEE0316_RS44385 or WP_000884796.1 | -
DHEDAA: 2,4-dihydroxyhept-2-ene-1,7-dioic acid aldolase | 2,4-Dihydroxyhept-2-enedioate -> Pyruvate + Succinic semialdehyde | cytosol | 4.1.2.52 | SEEE0316_RS44380 | -
42A12BOOX: 4- (2-Aminoethyl)-1, 2-Benzenediol:Oxygen Oxidoreductase (Deaminating) (Flavin-Containing) | Dopamine + H2O + O2 -> 3,4-Dihydroxyphenylacetaldehyde + Hydrogen peroxide + Ammonium | cytosol | 1.4.3.21, 1.4.3.4, 1.4.9.2, 1.4.99.4 | WP_001094307.1 | -
GNSTOR: Gentisate:oxygen 1,2-oxidoreductase (decyclizing) | 2,5-dihydroxybenzoate + O2 <-> H+ + Maleylpyruvate | cytosol | - | WP_000273022.1 or SEEE0316_RS31220 | -
MPTI: 3-Maleylpyruvate cis-trans-isomerase | Maleylpyruvate <-> 3-Fumarylpyruvate | cytosol | - | WP_000969434.1 or WP_000861341.1 | -
L_AROND: Arogenate dehydrogenase (NAD+) | L-Arogenate + NAD+ <-> CO2 + NADH + L-tyrosine | cytosol | 1.3.1.43 | 984226.3.4156_10_23.peg | -
2IMZS: 2-iminoacetate synthase | S-Adenosyl-L-methionine + NADPH + L-tyrosine <-> 5-Deoxyadenosine + H+ + Iminoglycine + L-methionine + NADP+ + p-Cresol | cytosol | - | 984226.3.182.peg | -
TYRTA: Tyrosine Transaminase | 2-Oxoglutarate + L-tyrosine <-> 3-(4-hydroxyphenyl)pyruvate + L-glutamate | cytosol | 2.6.1.1, 2.6.1.5, 2.6.1.57, 2.6.1.9 | 984226.3.1023_16.peg or 984226.3.1523_20.peg or 984226.3.2998_21.peg or 984226.3.3_21.peg or 984226.3.324_21.peg or 984226.3.4047_21.peg or 984226.3.686_21.peg | -
34HPPORdc: 4-Hydroxyphenylpyruvate:oxygen oxidoreductase (decarboxylating) | 2 3-(4-hydroxyphenyl)pyruvate + O2 -> 2 4-hydroxyphenylacetate + 2 CO2 | cytosol | - | WP_000815308.1 | -
4HP34DHPD: 4-hydroxyphenylacetate,nadh[c]:oxygen oxidoreductase (3-hydroxylating) | 4-hydroxyphenylacetate + H+ + NADH + O2 -> (3,4-dihydroxyphenyl)acetate + H2O + NAD+ | cytosol | 1.14.13.3 | SEEE0316_RS44415 | -
MAOX: Methylamine Oxidase | H2O + methylammonium + O2 -> formaldehyde + Hydrogen peroxide + Ammonium | cytosol | 1.4.3.6 | WP_001094307.1 | -
PPND: prephenate dehydrogenase | NAD+ + Prephenate -> 3-(4-hydroxyphenyl)pyruvate + CO2 + NADH | cytosol | 1.3.1.12 | 984226.3.4156_10_23.peg | -
PPND2: PrephenateNADP+ oxidoreductase(decarboxylating) | NADP+ + Prephenate -> 3-(4-hydroxyphenyl)pyruvate + CO2 + NADPH | cytosol | 1.3.1.13 | SEEE0316_RS43885 | -
PTPT: ATP:[protein]-L-tyrosine O-phosphotransferase (receptor-type) | ATP + H+ + Protein tyrosine <-> Protein Tyrosine Phosphate + ADP | cytosol | - | WP_001145332.1 | -
RE2124C: Catechol O-Methyltransferase | S-Adenosyl-L-methionine + Tyramine -> N-methyltyraminium + S-Adenosyl-L-homocysteine + H+ | cytosol | 2.1.1.6 | SEEE0316_RS31945 | -
TYROXDAc: Tyramine:Oxygen Oxidoreductase (Deaminating) (Flavin-Containing) (Cytosol) | H2O + O2 + Tyramine -> (4-hydroxyphenyl)acetaldehyde + Hydrogen peroxide + Ammonium | cytosol | 1.4.3.21, 1.4.3.4, 1.4.9.2, 1.4.99.4 | WP_001094307.1 | -

Genes: 984226.3.182.peg, WP_000645184.1, SEEE0316_RS42505, SEEE0316_RS44460, WP_000864924.1, WP_000152558.1, SEEE0316_RS46775, WP_000815308.1, SEEE0316_RS44415, WP_001094307.1, SEEE0316_RS44400, WP_000723529.1, SEEE0316_RS44405, SEEE0316_RS44390, SEEE0316_RS44380, WP_000516978.1, SEEE0316_RS44395, WP_000273022.1, SEEE0316_RS31220, WP_000679210.1, 984226.3.4156_10_23.peg, WP_000969434.1, WP_000861341.1, SEEE0316_RS44385, WP_000884796.1, SEEE0316_RS43885, WP_001145332.1, SEEE0316_RS31945, 984226.3.1023_16.peg, 984226.3.1523_20.peg, 984226.3.2998_21.peg, 984226.3.3_21.peg, 984226.3.324_21.peg, 984226.3.4047_21.peg, 984226.3.686_21.peg